Pathway: Monobactam biosynthesis - Synechococcus sp. CC9605
KEGG pathway syd00261
Organism: Synechococcus sp. CC9605 (Prokaryotes > Bacteria > Cyanobacteriota > Synechococcus)
The steps and any description are KEGG's general ones. This genome's genes are matched to them by orthology.
Class: Metabolism > Biosynthesis of other secondary metabolites

Reactions
- L-Aspartate => 4-Phospho-L-aspartate. ATP + L-Aspartate <=> ADP + 4-Phospho-L-aspartate (R00480, EC 2.7.2.4). Catalysed by aspartate kinase: Syncc9605_0071.
- Sulfate => Adenylyl sulfate. ATP + Sulfate <=> Diphosphate + Adenylyl sulfate (R00529, EC 2.7.7.4). Catalysed by sulfate adenylyltransferase: Syncc9605_0300.
- Pyruvate + L-Aspartate 4-semialdehyde => (2S,4S)-4-Hydroxy-2,3,4,5-tetrahydrodipicolinate. L-Aspartate 4-semialdehyde + Pyruvate <=> (2S,4S)-4-Hydroxy-2,3,4,5-tetrahydrodipicolinate + H2O (R10147, EC 4.3.3.7). Catalysed by 4-hydroxy-tetrahydrodipicolinate synthase: Syncc9605_0068.
- (2S,4S)-4-Hydroxy-2,3,4,5-tetrahydrodipicolinate => 2,3,4,5-Tetrahydrodipicolinate. 2,3,4,5-Tetrahydrodipicolinate + NAD+ + H2O <=> (2S,4S)-4-Hydroxy-2,3,4,5-tetrahydrodipicolinate + NADH + H+ (R04198, EC 1.17.1.8). Catalysed by 4-hydroxy-tetrahydrodipicolinate reductase: Syncc9605_1829.
- (2S,4S)-4-Hydroxy-2,3,4,5-tetrahydrodipicolinate => 2,3,4,5-Tetrahydrodipicolinate. 2,3,4,5-Tetrahydrodipicolinate + NADP+ + H2O <=> (2S,4S)-4-Hydroxy-2,3,4,5-tetrahydrodipicolinate + NADPH + H+ (R04199, EC 1.17.1.8). Catalysed by 4-hydroxy-tetrahydrodipicolinate reductase: Syncc9605_1829.

Other genes on the map
- Syncc9605_0067: Aspartate-semialdehyde dehydrogenase, USG-1 related [K00133; EC 1.2.1.11]
